AGORA2 Escherichia coli 99 0678: Alanine and aspartate metabolism
Organism: Escherichia coli 99 0678
14 reactions and 19 genes.

- L-alanine <=> D-alanine in the cytosol. Alanine Racemase (EC 5.1.1.1), encoded by 1005422.3.1848.peg or 1005422.3.5054.peg. Rhea 20252; KEGG R00401; MetaNetX MNXR95693.
- 2 D-alanine + ATP => ADP + D-Alanyl-D-alanine + proton + hydrogenphosphate in the cytosol. D-alanine--D-alanine ligase (EC 6.3.2.4), no gene assigned. MetaNetX MNXR614.
- D-alanine + Flavin adenine dinucleotide oxidized + Water => Flavin adenine dinucleotide reduced + Ammonium + Pyruvate in the cytosol. D-Amino acid dehydrogenase (EC 1.4.99.1), encoded by WP_001266908.1 or BD10_RS15435. MetaNetX MNXR82105.
- N-acetyl-L-aspartate(2-) + Water => Acetate + L-aspartate in the cytosol. N-Acetyl-L-Aspartate Amidohydrolase (EC 3.5.1.15), encoded by BD10_RS12640. MetaNetX MNXR101806.
- L-aspartate + ATP + L-citrulline => AMP + N(omega)-(L-Arginino)succinate + proton + Diphosphate in the cytosol. Argininosuccinate Synthase (EC 6.3.4.5), encoded by 1005422.3.4156_23.peg. Rhea 10935; KEGG R01954; MetaNetX MNXR95949.
- N(omega)-(L-Arginino)succinate <=> L-arginine + Fumarate in the cytosol. Argininosuccinate Lyase (EC 4.3.2.1), encoded by 1005422.3.1786_25.peg or 1005422.3.4903_26.peg. Rhea 24023; KEGG R01086; MetaNetX MNXR95948.
- L-aspartate + ATP + L-glutamine + Water => AMP + L-asparagine + L-glutamate + proton + Diphosphate in the cytosol. Asparagine Synthase (Glutamine-Hydrolysing) (EC 6.3.5.4), encoded by 1005422.3.1061_11.peg. Rhea 12231; KEGG R00578; MetaNetX MNXR96059.
- L-aspartate + ATP + Ammonium <=> ADP + L-asparagine + proton + hydrogenphosphate in the cytosol. L Aspartate ammonia ligase ADP forming, encoded by BD10_RS05855. MetaNetX MNXR93660.
- L-asparagine + proton + Hydroxylamine <=> L-Aspartylhydroxamate + Ammonium in the cytosol. L-Asparagine:hydroxylamine gamma-aspartyltransferase, encoded by WP_000785835.1.
- L-asparagine + Water => L-aspartate + Ammonium in the cytosol. L-Asparagine Amidohydrolase / Cyanoamino Acid Metabolism / Nitrogen Metabolism Ec:3.5.1.1 Ec:3.5.1.38, encoded by 1005422.3.2463_16.peg or 1005422.3.3910_15.peg. MetaNetX MNXR81754.
- L-aspartate + ATP + Ammonium => AMP + L-asparagine + proton + Diphosphate in the cytosol. asparagine synthetase (EC 6.3.1.1), encoded by 1005422.3.4685.peg. MetaNetX MNXR81756.
- L-aspartate => Fumarate + Ammonium in the cytosol. L-aspartase (EC 4.3.1.1), encoded by BD10_RS00365 or WP_000069437.1. Rhea 16604; KEGG R00490; MetaNetX MNXR96099.
- 2-Oxoglutarate + L-aspartate <=> L-glutamate + Oxaloacetate in the cytosol. Aspartate Transaminase (EC 2.6.1.1), encoded by 1005422.3.1361.peg. Rhea 21827; KEGG R00355; MetaNetX MNXR96079.
- threo-3-Hydroxy-L-aspartate <=> Ammonium + Oxaloacetate in the cytosol. threo-3-hydroxy-L-aspartate ammonia-lyase, encoded by BD10_RS18685 or WP_000695037.1.

Genes: 1005422.3.1848.peg, 1005422.3.5054.peg, 1005422.3.1786_25.peg, 1005422.3.4903_26.peg, 1005422.3.4156_23.peg, 1005422.3.1061_11.peg, 1005422.3.4685.peg, BD10_RS05855, BD10_RS00365, WP_000069437.1, 1005422.3.1361.peg, WP_001266908.1, BD10_RS15435, WP_000785835.1, BD10_RS12640, BD10_RS18685, WP_000695037.1, 1005422.3.2463_16.peg, 1005422.3.3910_15.peg